UTP and CTP dephosphorylation I in an organism or community that the file does not name
Subsystem of BY (cumbof/muODE), a genome-scale metabolic model of an organism or community that the file does not name. It holds 32 reactions and 7 genes.

1. ATP phosphohydrolase (protein-secreting) (rxn00062_c0), EC 7.1.2.2
   H2O + ATP -> Phosphate + H+ + ADP  (cytosol)
   Genes: CM170637_1_3463 or CM170637_1_3816 or CM170637_1_3534

2. UTP phosphohydrolase (rxn00120_c0), EC 3.6.1.15
   H2O + UTP -> Phosphate + H+ + UDP  (cytosol)

3. Adenosine 5'-monophosphate phosphohydrolase (rxn00132_c0), EC 3.1.3.5
   H2O + AMP -> Phosphate + Adenosine  (cytosol)
   Genes: CM170637_1_2145

4. GTP phosphohydrolase (vesicle-releasing) (rxn00241_c0), EC 3.6.1.15
   H2O + GTP -> Phosphate + H+ + GDP  (cytosol)

5. Cytidine-5'-monophosphate phosphohydrolase (rxn00363_c0), EC 3.1.3.5
   H2O + CMP -> Phosphate + Cytidine  (cytosol)
   Genes: CM170637_1_2145

6. UTP:ammonia ligase(ADP-forming) (rxn00410_c0), EC 6.3.4.2
   ATP + NH3 + UTP -> Phosphate + 2 H+ + ADP + CTP  (cytosol)
   Genes: CM170637_1_4082

7. CTP phosphohydrolase (rxn00408_c0), EC 3.6.1.15
   H2O + CTP -> Phosphate + H+ + CDP  (cytosol)

8. UTP:L-glutamine amido-ligase (ADP-forming) (rxn00412_c0), EC 6.3.4.2
   H2O + ATP + L-Glutamine + UTP -> Phosphate + 2 H+ + ADP + L-Glutamate + CTP  (cytosol)
   Genes: CM170637_1_4082

9. Thiamin diphosphate phosphohydrolase (rxn00436_c0), EC 3.6.1.15
   H2O + TPP -> Phosphate + 2 H+ + Thiamine phosphate  (cytosol)

10. ITP phosphohydrolase (rxn00513_c0), EC 3.6.1.15
   H2O + ITP -> Phosphate + H+ + IDP  (cytosol)

11. Uridine 5'-monophosphate phosphohydrolase (rxn00708_c0), EC 3.1.3.5
   H2O + UMP -> Phosphate + Uridine  (cytosol)
   Genes: CM170637_1_2145

12. Inosine 5'-monophosphate phosphohydrolase (rxn00831_c0), EC 3.1.3.5
   H2O + IMP -> Phosphate + Inosine  (cytosol)
   Genes: CM170637_1_2145

13. Guanosine 5'-monophosphate phosphohydrolase (rxn00913_c0), EC 3.1.3.5
   H2O + GMP -> Phosphate + Guanosine  (cytosol)
   Genes: CM170637_1_2145

14. Thymidylate 5'-phosphohydrolase (rxn01145_c0), EC 3.1.3.5
   H2O + dTMP -> Phosphate + Thymidine  (cytosol)
   Genes: CM170637_1_2145

15. 2'-Deoxyguanosine 5'-monophosphate phosphohydrolase (rxn01445_c0), EC 3.1.3.5
   H2O + dGMP -> Phosphate + Deoxyguanosine  (cytosol)
   Genes: CM170637_1_2145

16. 2'-Deoxyadenosine 5'-monophosphate phosphohydrolase (rxn01507_c0), EC 3.1.3.5
   H2O + dAMP -> Phosphate + Deoxyadenosine  (cytosol)
   Genes: CM170637_1_2145

17. 2'-Deoxyuridine 5'-monophosphate phosphohydrolase (rxn01521_c0), EC 3.1.3.5
   H2O + dUMP -> Phosphate + Deoxyuridine  (cytosol)
   Genes: CM170637_1_2145

18. NTP phosphohydrolase (rxn01666_c0), EC 3.6.1.15
   H2O + NTP -> Phosphate + H+ + NDP  (cytosol)

19. Nicotinamide ribonucleotide phosphohydrolase (rxn01670_c0), EC 3.1.3.5
   H2O + Nicotinamide ribonucleotide -> Phosphate + N-Ribosylnicotinamide  (cytosol)
   Genes: CM170637_1_2145

20. dUTP nucleotidohydrolase (rxn01677_c0), EC 3.6.1.15
   H2O + dUTP -> Phosphate + H+ + dUDP  (cytosol)

21. Xanthosine 5'-phosphate phosphohydrolase (rxn01961_c0), EC 3.1.3.5
   H2O + XMP -> Phosphate + Xanthosine  (cytosol)
   Genes: CM170637_1_2145

22. Nicotinate D-ribonucleotide phosphohydrolase (rxn02400_c0), EC 3.1.3.5
   H2O + Nicotinate ribonucleotide -> Phosphate + Nicotinate D-ribonucleoside  (cytosol)
   Genes: CM170637_1_2145

23. 5'-ribonucleotide phosphohydrolase (rxn05050_c0), EC 3.1.3.5
   H2O + 5'-Ribonucleotide -> Phosphate + H+ + Ribonucleoside  (cytosol)
   Genes: CM170637_1_2145

24. 5'-nucleotidase (dIMP) (rxn09010_c0), EC 3.1.3.5
   H2O + dIMP -> Phosphate + Deoxyinosine  (cytosol)
   Genes: CM170637_1_2145

25. nucleoside-triphosphatase (dITP) (rxn09011_c0), EC 3.6.1.15
   H2O + dITP -> Phosphate + H+ + dIDP  (cytosol)

26. nucleoside-triphosphatase (XTP) (rxn09012_c0), EC 3.6.1.15
   H2O + XTP -> Phosphate + H+ + XDP  (cytosol)

27. nucleoside triphosphate phosphohydrolase (rxn09516_c0), EC 3.6.1.15
   H2O + dGTP -> Phosphate + H+ + dGDP  (cytosol)

28. nucleoside triphosphate phosphohydrolase (rxn10583_c0), EC 3.6.1.15
   H2O + dATP -> Phosphate + H+ + dADP  (cytosol)

29. nucleoside triphosphate phosphohydrolase (rxn10584_c0), EC 3.6.1.15
   H2O + dCTP -> Phosphate + H+ + dCDP  (cytosol)

30. dCDP nucleotidohydrolase (rxn01221_c0), EC 3.6.1.9, 3.6.1.12, 3.6.1.65
   H2O + dCDP -> Phosphate + 2 H+ + dCMP  (cytosol)
   Genes: CM170637_1_2633 or CM170637_1_4714

31. 2'-Deoxycytidine 5'-monophosphate phosphohydrolase (rxn01218_c0), EC 3.1.3.5
   H2O + dCMP -> Phosphate + Deoxycytidine  (cytosol)
   Genes: CM170637_1_2145

32. NUCLEOSIDE-TRIPHOSPHATASE-RXN (rxn38189_c0), EC 3.6.1.15
   H2O + TTP -> Phosphate + H+ + dTDP  (cytosol)

Genes: CM170637_1_3463, CM170637_1_3816, CM170637_1_3534, CM170637_1_2145, CM170637_1_4082, CM170637_1_2633, CM170637_1_4714